Cardiolipin Biosynthesis CL(22:6(4Z,7Z,10Z,13Z,16Z,19Z)/18:1(9Z)/20:2(11Z,14Z)/20:4(5Z,8Z,11Z,14Z)) (SMP0701497)

Organism: Rattus norvegicus
Category: Metabolite Pathway / Metabolic

Summary:
Cardiolipin (CL) is an important component of the inner mitochondrial membrane where it constitutes about 20% of the total lipid composition. It is essential for the optimal function of numerous enzymes that are involved in mitochondrial energy metabolism (Wikipedia). Cardiolipin biosynthesis occurs mainly in the mitochondria, but there also exists an alternative synthesis route for CDP-diacylglycerol that takes place in the endoplasmic reticulum. This second route may supplement this pathway. All membrane-localized enzymes are coloured dark green in the image. First, dihydroxyacetone phosphate (or glycerone phosphate) from glycolysis is used by the cytosolic enzyme glycerol-3-phosphate dehydrogenase [NAD(+)] to synthesize sn-glycerol 3-phosphate. Second, the mitochondrial outer membrane enzyme glycerol-3-phosphate acyltransferase esterifies an acyl-group to the sn-1 position of sn-glycerol 3-phosphate to form 1-acyl-sn-glycerol 3-phosphate (lysophosphatidic acid or LPA). Third, the enzyme 1-acyl-sn-glycerol-3-phosphate acyltransferase converts LPA into phosphatidic acid (PA or 1,2-diacyl-sn-glycerol 3-phosphate) by esterifying an acyl-group to the sn-2 position of the glycerol backbone. PA is then transferred to the inner mitochondrial membrane to continue cardiolipin synthesis. Fourth, magnesium-dependent phosphatidate cytidylyltransferase catalyzes the conversion of PA into CDP-diacylglycerol. Fifth, CDP-diacylglycerol--glycerol-3-phosphate 3-phosphatidyltransferase synthesizes phosphatidylglycerophosphate (PGP). Sixth, phosphatidylglycerophosphatase and protein-tyrosine phosphatase dephosphorylates PGP to form phosphatidylglycerol (PG). Last, cardiolipin synthase catalyzes the synthesis of cardiolipin by transferring a phosphatidyl group from a second CDP-diacylglycerol to PG. It requires a divalent metal cation cofactor.

References:
PMID 15057822, PMID 22673903, PMID 15489334, PMID 15632090